SRR9220107.asm1 (Gibbons-Lab/2021_microbiome_course_data): NAD Metabolism
Organism: an organism or community that the file does not name
6 reactions and 7 genes.
The model file names no subsystems; reactions are grouped by the subsystem or pathway that their identifiers have in BiGG, VMH, KEGG or MetaCyc, so a group may be only a fragment of its pathway.

1. Deamino-NAD+ nucleotidohydrolase, EC 3.6.1.22, 3.6.1.9
   Deamino-NAD+ + H2O -> AMP + 2 H+ + Nicotinate D-ribonucleotide  (cytosol)
   Genes: k141_124_17

2. 5'-nucleotidase, EC 3.1.3.-, 3.1.3.5
   H2O + Nicotinate D-ribonucleotide -> Nicotinate D-ribonucleoside + Phosphate  (cytosol)
   Genes: k141_198_3 or k141_54_90 or k141_5_46

3. Nicotinate-mononucleotide adenylyltransferase, EC 6.3.5.1
   ATP + Deamino-NAD+ + L-Glutamine + H2O -> AMP + L-Glutamate + H+ + NAD+ + Diphosphate  (cytosol)
   Genes: k141_48_48

4. Nicotinamide ribonucleotide phosphohydrolase, EC 3.1.3.-, 3.1.3.5
   H2O + NMN -> Phosphate + N Ribosylnicotinamide  (cytosol)
   Genes: k141_198_3 or k141_54_90 or k141_5_46

5. Purine nucleoside phosphorylase, EC 2.4.2.1
   Phosphate + N Ribosylnicotinamide <-> H+ + Nicotinamide + Alpha-D-Ribose 1-phosphate  (cytosol)
   Genes: k141_116_28 or k141_253_46

6. Nucleotide phosphatase, EC 2.4.2.1
   H+ + Nicotinate + Alpha-D-Ribose 1-phosphate -> Nicotinate D-ribonucleoside + Phosphate  (cytosol)
   Genes: k141_253_46